# Metabolic pathways - Alteromonas sp. Mac2 (part 1 of 8)
KEGG pathway alz01100
Organism: Alteromonas sp. Mac2 (Prokaryotes > Bacteria > other Gammaproteobacteria > Alteromonas)
Projected from a reference pathway through KEGG orthologs, so not all of it need apply to this organism.
Class: Pathway map

[Fatty acid biosynthesis, elongation (module M00083, complete in this genome)]
(1) Acetyl-[acyl-carrier protein] + Malonyl-[acyl-carrier protein] <=> Acetoacetyl-[acp]. Acetyl-[acyl-carrier protein] + Malonyl-[acyl-carrier protein] <=> Acetoacetyl-[acp] + CO2 + Acyl-carrier protein (R04355, EC 2.3.1.179, 2.3.1.41). Catalysed by 3-oxoacyl-[acyl-carrier-protein] synthase I: AV940_12200; 3-oxoacyl-[acyl-carrier-protein] synthase II: AV940_06845.
(2) Acetoacetyl-[acp] <=> (3R)-3-Hydroxybutanoyl-[acyl-carrier protein]. (3R)-3-Hydroxybutanoyl-[acyl-carrier protein] + NADP+ <=> Acetoacetyl-[acp] + NADPH + H+ (R04533, EC 1.1.1.100). Catalysed by 3-oxoacyl-[acyl-carrier protein] reductase: AV940_06705, fabG (AV940_06855), AV940_09835, AV940_13830, AV940_16300.
(3) (3R)-3-Hydroxybutanoyl-[acyl-carrier protein] <=> But-2-enoyl-[acyl-carrier protein]. (3R)-3-Hydroxybutanoyl-[acyl-carrier protein] <=> But-2-enoyl-[acyl-carrier protein] + H2O (R04428, EC 4.2.1.59). Catalysed by 3-hydroxyacyl-[acyl-carrier protein] dehydratase / trans-2-decenoyl-[acyl-carrier protein] isomerase: AV940_05245; 3-hydroxyacyl-[acyl-carrier-protein] dehydratase: AV940_04935.
(4) But-2-enoyl-[acyl-carrier protein] <=> Butyryl-[acp]. Butyryl-[acp] + NAD+ <=> But-2-enoyl-[acyl-carrier protein] + NADH + H+ (R04429, EC 1.3.1.9). Catalysed by enoyl-[acyl-carrier protein] reductase / trans-2-enoyl-CoA reductase (NAD+): AV940_16910.
(5) Butyryl-[acp] + Malonyl-[acyl-carrier protein] <=> 3-Oxohexanoyl-[acp]. Butyryl-[acp] + Malonyl-[acyl-carrier protein] <=> 3-Oxohexanoyl-[acp] + CO2 + Acyl-carrier protein (R04952, EC 2.3.1.179, 2.3.1.41). Catalysed by 3-oxoacyl-[acyl-carrier-protein] synthase I: AV940_12200; 3-oxoacyl-[acyl-carrier-protein] synthase II: AV940_06845.
(6) 3-Oxohexanoyl-[acp] <=> (3R)-3-Hydroxyhexanoyl-[acyl-carrier protein]. (3R)-3-Hydroxyhexanoyl-[acyl-carrier protein] + NADP+ <=> 3-Oxohexanoyl-[acp] + NADPH + H+ (R04953, EC 1.1.1.100). Catalysed by 3-oxoacyl-[acyl-carrier protein] reductase: AV940_06705, fabG, AV940_09835, AV940_13830, AV940_16300.
(7) (3R)-3-Hydroxyhexanoyl-[acyl-carrier protein] <=> trans-Hex-2-enoyl-[acp]. (3R)-3-Hydroxyhexanoyl-[acyl-carrier protein] <=> trans-Hex-2-enoyl-[acp] + H2O (R04954, EC 4.2.1.59). Catalysed by 3-hydroxyacyl-[acyl-carrier protein] dehydratase / trans-2-decenoyl-[acyl-carrier protein] isomerase: AV940_05245; 3-hydroxyacyl-[acyl-carrier-protein] dehydratase: AV940_04935.
(8) trans-Hex-2-enoyl-[acp] <=> Hexanoyl-[acp]. Hexanoyl-[acp] + NAD+ <=> trans-Hex-2-enoyl-[acp] + NADH + H+ (R04955, EC 1.3.1.9). Catalysed by enoyl-[acyl-carrier protein] reductase / trans-2-enoyl-CoA reductase (NAD+): AV940_16910.
(9) Hexanoyl-[acp] + Malonyl-[acyl-carrier protein] <=> 3-Oxooctanoyl-[acp]. Hexanoyl-[acp] + Malonyl-[acyl-carrier protein] <=> 3-Oxooctanoyl-[acp] + CO2 + Acyl-carrier protein (R04957, EC 2.3.1.179, 2.3.1.41). Catalysed by 3-oxoacyl-[acyl-carrier-protein] synthase I: AV940_12200; 3-oxoacyl-[acyl-carrier-protein] synthase II: AV940_06845.
(10) 3-Oxooctanoyl-[acp] <=> (3R)-3-Hydroxyoctanoyl-[acyl-carrier protein]. (3R)-3-Hydroxyoctanoyl-[acyl-carrier protein] + NADP+ <=> 3-Oxooctanoyl-[acp] + NADPH + H+ (R04536, EC 1.1.1.100). Catalysed by 3-oxoacyl-[acyl-carrier protein] reductase: AV940_06705, fabG, AV940_09835, AV940_13830, AV940_16300.
(11) (3R)-3-Hydroxyoctanoyl-[acyl-carrier protein] <=> trans-Oct-2-enoyl-[acp]. (3R)-3-Hydroxyoctanoyl-[acyl-carrier protein] <=> trans-Oct-2-enoyl-[acp] + H2O (R04537, EC 4.2.1.59). Catalysed by 3-hydroxyacyl-[acyl-carrier protein] dehydratase / trans-2-decenoyl-[acyl-carrier protein] isomerase: AV940_05245; 3-hydroxyacyl-[acyl-carrier-protein] dehydratase: AV940_04935.
(12) trans-Oct-2-enoyl-[acp] <=> Octanoyl-[acp]. Octanoyl-[acp] + NAD+ <=> trans-Oct-2-enoyl-[acp] + NADH + H+ (R04958, EC 1.3.1.9). Catalysed by enoyl-[acyl-carrier protein] reductase / trans-2-enoyl-CoA reductase (NAD+): AV940_16910.
(13) Octanoyl-[acp] + Malonyl-[acyl-carrier protein] <=> 3-Oxodecanoyl-[acp]. Octanoyl-[acp] + Malonyl-[acyl-carrier protein] <=> 3-Oxodecanoyl-[acp] + CO2 + Acyl-carrier protein (R04960, EC 2.3.1.179, 2.3.1.41). Catalysed by 3-oxoacyl-[acyl-carrier-protein] synthase I: AV940_12200; 3-oxoacyl-[acyl-carrier-protein] synthase II: AV940_06845.
(14) 3-Oxodecanoyl-[acp] <=> (3R)-3-Hydroxydecanoyl-[acyl-carrier protein]. (3R)-3-Hydroxydecanoyl-[acyl-carrier protein] + NADP+ <=> 3-Oxodecanoyl-[acp] + NADPH (R04534, EC 1.1.1.100). Catalysed by 3-oxoacyl-[acyl-carrier protein] reductase: AV940_06705, fabG, AV940_09835, AV940_13830, AV940_16300.
(15) (3R)-3-Hydroxydecanoyl-[acyl-carrier protein] <=> trans-Dec-2-enoyl-[acp]. (3R)-3-Hydroxydecanoyl-[acyl-carrier protein] <=> trans-Dec-2-enoyl-[acp] + H2O (R04535, EC 4.2.1.59). Catalysed by 3-hydroxyacyl-[acyl-carrier protein] dehydratase / trans-2-decenoyl-[acyl-carrier protein] isomerase: AV940_05245; 3-hydroxyacyl-[acyl-carrier-protein] dehydratase: AV940_04935.
(16) trans-Dec-2-enoyl-[acp] <=> Decanoyl-[acp]. Decanoyl-[acp] + NAD+ <=> trans-Dec-2-enoyl-[acp] + NADH + H+ (R04961, EC 1.3.1.9). Catalysed by enoyl-[acyl-carrier protein] reductase / trans-2-enoyl-CoA reductase (NAD+): AV940_16910.
(17) Decanoyl-[acp] + Malonyl-[acyl-carrier protein] <=> 3-Oxododecanoyl-[acp]. Decanoyl-[acp] + Malonyl-[acyl-carrier protein] <=> 3-Oxododecanoyl-[acp] + CO2 + Acyl-carrier protein (R04963, EC 2.3.1.179, 2.3.1.41). Catalysed by 3-oxoacyl-[acyl-carrier-protein] synthase I: AV940_12200; 3-oxoacyl-[acyl-carrier-protein] synthase II: AV940_06845.
(18) 3-Oxododecanoyl-[acp] <=> (3R)-3-Hydroxydodecanoyl-[acyl-carrier protein]. (3R)-3-Hydroxydodecanoyl-[acyl-carrier protein] + NADP+ <=> 3-Oxododecanoyl-[acp] + NADPH + H+ (R04964, EC 1.1.1.100). Catalysed by 3-oxoacyl-[acyl-carrier protein] reductase: AV940_06705, fabG, AV940_09835, AV940_13830, AV940_16300.
(19) (3R)-3-Hydroxydodecanoyl-[acyl-carrier protein] <=> trans-Dodec-2-enoyl-[acp]. (3R)-3-Hydroxydodecanoyl-[acyl-carrier protein] <=> trans-Dodec-2-enoyl-[acp] + H2O (R04965, EC 4.2.1.59). Catalysed by 3-hydroxyacyl-[acyl-carrier protein] dehydratase / trans-2-decenoyl-[acyl-carrier protein] isomerase: AV940_05245; 3-hydroxyacyl-[acyl-carrier-protein] dehydratase: AV940_04935.
(20) trans-Dodec-2-enoyl-[acp] <=> Dodecanoyl-[acyl-carrier protein]. Dodecanoyl-[acyl-carrier protein] + NAD+ <=> trans-Dodec-2-enoyl-[acp] + NADH + H+ (R04724, EC 1.3.1.9). Catalysed by enoyl-[acyl-carrier protein] reductase / trans-2-enoyl-CoA reductase (NAD+): AV940_16910.
(21) Dodecanoyl-[acyl-carrier protein] + Malonyl-[acyl-carrier protein] <=> 3-Oxotetradecanoyl-[acp]. Dodecanoyl-[acyl-carrier protein] + Malonyl-[acyl-carrier protein] <=> 3-Oxotetradecanoyl-[acp] + CO2 + Acyl-carrier protein (R04726, EC 2.3.1.179, 2.3.1.41). Catalysed by 3-oxoacyl-[acyl-carrier-protein] synthase I: AV940_12200; 3-oxoacyl-[acyl-carrier-protein] synthase II: AV940_06845.
(22) 3-Oxotetradecanoyl-[acp] <=> (3R)-3-Hydroxytetradecanoyl-[acyl-carrier protein]. (3R)-3-Hydroxytetradecanoyl-[acyl-carrier protein] + NADP+ <=> 3-Oxotetradecanoyl-[acp] + NADPH + H+ (R04566, EC 1.1.1.100). Catalysed by 3-oxoacyl-[acyl-carrier protein] reductase: AV940_06705, fabG, AV940_09835, AV940_13830, AV940_16300.
(23) (3R)-3-Hydroxytetradecanoyl-[acyl-carrier protein] <=> trans-Tetradec-2-enoyl-[acp]. (3R)-3-Hydroxytetradecanoyl-[acyl-carrier protein] <=> trans-Tetradec-2-enoyl-[acp] + H2O (R04568, EC 4.2.1.59). Catalysed by 3-hydroxyacyl-[acyl-carrier protein] dehydratase / trans-2-decenoyl-[acyl-carrier protein] isomerase: AV940_05245; 3-hydroxyacyl-[acyl-carrier-protein] dehydratase: AV940_04935.
(24) trans-Tetradec-2-enoyl-[acp] <=> Tetradecanoyl-[acp]. Tetradecanoyl-[acp] + NAD+ <=> trans-Tetradec-2-enoyl-[acp] + NADH + H+ (R04966, EC 1.3.1.9). Catalysed by enoyl-[acyl-carrier protein] reductase / trans-2-enoyl-CoA reductase (NAD+): AV940_16910.
(25) Tetradecanoyl-[acp] + Malonyl-[acyl-carrier protein] <=> 3-Oxohexadecanoyl-[acp]. Tetradecanoyl-[acp] + Malonyl-[acyl-carrier protein] <=> 3-Oxohexadecanoyl-[acp] + CO2 + Acyl-carrier protein (R04968, EC 2.3.1.179, 2.3.1.41). Catalysed by 3-oxoacyl-[acyl-carrier-protein] synthase I: AV940_12200; 3-oxoacyl-[acyl-carrier-protein] synthase II: AV940_06845.
(26) 3-Oxohexadecanoyl-[acp] <=> (3R)-3-Hydroxypalmitoyl-[acyl-carrier protein]. (3R)-3-Hydroxypalmitoyl-[acyl-carrier protein] + NADP+ <=> 3-Oxohexadecanoyl-[acp] + NADPH + H+ (R04543, EC 1.1.1.100). Catalysed by 3-oxoacyl-[acyl-carrier protein] reductase: AV940_06705, fabG, AV940_09835, AV940_13830, AV940_16300.
(27) (3R)-3-Hydroxypalmitoyl-[acyl-carrier protein] <=> trans-Hexadec-2-enoyl-[acp]. (3R)-3-Hydroxypalmitoyl-[acyl-carrier protein] <=> trans-Hexadec-2-enoyl-[acp] + H2O (R04544, EC 4.2.1.59). Catalysed by 3-hydroxyacyl-[acyl-carrier protein] dehydratase / trans-2-decenoyl-[acyl-carrier protein] isomerase: AV940_05245; 3-hydroxyacyl-[acyl-carrier-protein] dehydratase: AV940_04935.
(28) trans-Hexadec-2-enoyl-[acp] <=> Hexadecanoyl-[acp]. Hexadecanoyl-[acp] + NAD+ <=> trans-Hexadec-2-enoyl-[acp] + NADH + H+ (R04969, EC 1.3.1.9). Catalysed by enoyl-[acyl-carrier protein] reductase / trans-2-enoyl-CoA reductase (NAD+): AV940_16910.

[beta-Oxidation (module M00087, complete in this genome)]
(1) Palmitoyl-CoA <=> trans-Hexadec-2-enoyl-CoA. Palmitoyl-CoA + FAD <=> trans-Hexadec-2-enoyl-CoA + FADH2 (R01279, EC 1.3.8.7, 1.3.99.-). Catalysed by acyl-CoA dehydrogenase: AV940_00655, AV940_02755; acyl-CoA dehydrogenase: fadE (AV940_05905), AV940_13670.
(2) trans-Hexadec-2-enoyl-CoA <=> (S)-3-Hydroxyhexadecanoyl-CoA. (S)-3-Hydroxyhexadecanoyl-CoA <=> trans-Hexadec-2-enoyl-CoA + H2O (R04738, EC 4.2.1.17). Catalysed by 3-hydroxyacyl-CoA dehydrogenase / enoyl-CoA hydratase / 3-hydroxybutyryl-CoA epimerase: fadJ (AV940_08845); 3-hydroxyacyl-CoA dehydrogenase / enoyl-CoA hydratase / 3-hydroxybutyryl-CoA epimerase / enoyl-CoA isomerase: fadB (AV940_02840).
(3) (S)-3-Hydroxyhexadecanoyl-CoA <=> 3-Oxopalmitoyl-CoA. (S)-3-Hydroxyhexadecanoyl-CoA + NAD+ <=> 3-Oxopalmitoyl-CoA + NADH + H+ (R04737, EC 1.1.1.35). Catalysed by 3-hydroxyacyl-CoA dehydrogenase / enoyl-CoA hydratase / 3-hydroxybutyryl-CoA epimerase: fadJ; 3-hydroxyacyl-CoA dehydrogenase / enoyl-CoA hydratase / 3-hydroxybutyryl-CoA epimerase / enoyl-CoA isomerase: fadB; 3-hydroxyacyl-CoA dehydrogenase: AV940_02790.
(4) 3-Oxopalmitoyl-CoA <=> Tetradecanoyl-CoA + Acetyl-CoA. Tetradecanoyl-CoA + Acetyl-CoA <=> CoA + 3-Oxopalmitoyl-CoA (R03991, EC 2.3.1.16). Catalysed by acetyl-CoA acyltransferase: fadA (AV940_02835), AV940_08850.
(5) Tetradecanoyl-CoA <=> trans-Tetradec-2-enoyl-CoA. Tetradecanoyl-CoA + FAD <=> trans-Tetradec-2-enoyl-CoA + FADH2 (R03990, EC 1.3.8.7, 1.3.99.-). Catalysed by acyl-CoA dehydrogenase: AV940_00655, AV940_02755; acyl-CoA dehydrogenase: fadE, AV940_13670.
(6) trans-Tetradec-2-enoyl-CoA <=> (S)-3-Hydroxytetradecanoyl-CoA. (S)-3-Hydroxytetradecanoyl-CoA <=> trans-Tetradec-2-enoyl-CoA + H2O (R04740, EC 4.2.1.17). Catalysed by 3-hydroxyacyl-CoA dehydrogenase / enoyl-CoA hydratase / 3-hydroxybutyryl-CoA epimerase: fadJ; 3-hydroxyacyl-CoA dehydrogenase / enoyl-CoA hydratase / 3-hydroxybutyryl-CoA epimerase / enoyl-CoA isomerase: fadB.
(7) (S)-3-Hydroxytetradecanoyl-CoA <=> 3-Oxotetradecanoyl-CoA. (S)-3-Hydroxytetradecanoyl-CoA + NAD+ <=> 3-Oxotetradecanoyl-CoA + NADH (R04739, EC 1.1.1.35). Catalysed by 3-hydroxyacyl-CoA dehydrogenase / enoyl-CoA hydratase / 3-hydroxybutyryl-CoA epimerase: fadJ; 3-hydroxyacyl-CoA dehydrogenase / enoyl-CoA hydratase / 3-hydroxybutyryl-CoA epimerase / enoyl-CoA isomerase: fadB; 3-hydroxyacyl-CoA dehydrogenase: AV940_02790.
(8) 3-Oxotetradecanoyl-CoA <=> Lauroyl-CoA + Acetyl-CoA. Lauroyl-CoA + Acetyl-CoA <=> CoA + 3-Oxotetradecanoyl-CoA (R03858, EC 2.3.1.16). Catalysed by acetyl-CoA acyltransferase: fadA, AV940_08850.
(9) Lauroyl-CoA <=> 2-trans-Dodecenoyl-CoA. Lauroyl-CoA + FAD <=> 2-trans-Dodecenoyl-CoA + FADH2 (R03857, EC 1.3.8.7, 1.3.99.-). Catalysed by acyl-CoA dehydrogenase: AV940_00655, AV940_02755; acyl-CoA dehydrogenase: fadE, AV940_13670.
(10) 2-trans-Dodecenoyl-CoA <=> (S)-3-Hydroxydodecanoyl-CoA. (S)-3-Hydroxydodecanoyl-CoA <=> 2-trans-Dodecenoyl-CoA + H2O (R04170, EC 4.2.1.17). Catalysed by 3-hydroxyacyl-CoA dehydrogenase / enoyl-CoA hydratase / 3-hydroxybutyryl-CoA epimerase: fadJ; 3-hydroxyacyl-CoA dehydrogenase / enoyl-CoA hydratase / 3-hydroxybutyryl-CoA epimerase / enoyl-CoA isomerase: fadB.
(11) (S)-3-Hydroxydodecanoyl-CoA <=> 3-Oxododecanoyl-CoA. (S)-3-Hydroxydodecanoyl-CoA + NAD+ <=> 3-Oxododecanoyl-CoA + NADH + H+ (R04741, EC 1.1.1.35). Catalysed by 3-hydroxyacyl-CoA dehydrogenase / enoyl-CoA hydratase / 3-hydroxybutyryl-CoA epimerase: fadJ; 3-hydroxyacyl-CoA dehydrogenase / enoyl-CoA hydratase / 3-hydroxybutyryl-CoA epimerase / enoyl-CoA isomerase: fadB; 3-hydroxyacyl-CoA dehydrogenase: AV940_02790.
(12) 3-Oxododecanoyl-CoA <=> Decanoyl-CoA + Acetyl-CoA. Decanoyl-CoA + Acetyl-CoA <=> CoA + 3-Oxododecanoyl-CoA (R04742, EC 2.3.1.16). Catalysed by acetyl-CoA acyltransferase: fadA, AV940_08850.
(13) Decanoyl-CoA <=> trans-Dec-2-enoyl-CoA. Decanoyl-CoA + FAD <=> trans-Dec-2-enoyl-CoA + FADH2 (R04754, EC 1.3.8.7, 1.3.99.-). Catalysed by acyl-CoA dehydrogenase: AV940_00655, AV940_02755; acyl-CoA dehydrogenase: fadE, AV940_13670.
(14) trans-Dec-2-enoyl-CoA <=> (S)-Hydroxydecanoyl-CoA. (S)-Hydroxydecanoyl-CoA <=> trans-Dec-2-enoyl-CoA + H2O (R04744, EC 4.2.1.17). Catalysed by 3-hydroxyacyl-CoA dehydrogenase / enoyl-CoA hydratase / 3-hydroxybutyryl-CoA epimerase: fadJ; 3-hydroxyacyl-CoA dehydrogenase / enoyl-CoA hydratase / 3-hydroxybutyryl-CoA epimerase / enoyl-CoA isomerase: fadB.
(15) (S)-Hydroxydecanoyl-CoA <=> 3-Oxodecanoyl-CoA. (S)-Hydroxydecanoyl-CoA + NAD+ <=> 3-Oxodecanoyl-CoA + NADH + H+ (R04743, EC 1.1.1.35). Catalysed by 3-hydroxyacyl-CoA dehydrogenase: AV940_02790.
(16) 3-Oxodecanoyl-CoA <=> Octanoyl-CoA + Acetyl-CoA. Octanoyl-CoA + Acetyl-CoA <=> CoA + 3-Oxodecanoyl-CoA (R03778, EC 2.3.1.16). Catalysed by acetyl-CoA acyltransferase: fadA, AV940_08850.
(17) Octanoyl-CoA <=> trans-Oct-2-enoyl-CoA. Octanoyl-CoA + FAD <=> trans-Oct-2-enoyl-CoA + FADH2 (R03777, EC 1.3.8.7, 1.3.99.-). Catalysed by acyl-CoA dehydrogenase: AV940_00655, AV940_02755; acyl-CoA dehydrogenase: fadE, AV940_13670.
(18) trans-Oct-2-enoyl-CoA <=> (S)-3-Hydroxyoctanoyl-CoA. (S)-3-Hydroxyoctanoyl-CoA <=> trans-Oct-2-enoyl-CoA + H2O (R04746, EC 4.2.1.17). Catalysed by 3-hydroxyacyl-CoA dehydrogenase / enoyl-CoA hydratase / 3-hydroxybutyryl-CoA epimerase: fadJ; 3-hydroxyacyl-CoA dehydrogenase / enoyl-CoA hydratase / 3-hydroxybutyryl-CoA epimerase / enoyl-CoA isomerase: fadB.
(19) (S)-3-Hydroxyoctanoyl-CoA <=> 3-Oxooctanoyl-CoA. (S)-3-Hydroxyoctanoyl-CoA + NAD+ <=> 3-Oxooctanoyl-CoA + NADH + H+ (R04745, EC 1.1.1.35). Catalysed by 3-hydroxyacyl-CoA dehydrogenase / enoyl-CoA hydratase / 3-hydroxybutyryl-CoA epimerase: fadJ; 3-hydroxyacyl-CoA dehydrogenase / enoyl-CoA hydratase / 3-hydroxybutyryl-CoA epimerase / enoyl-CoA isomerase: fadB; 3-hydroxyacyl-CoA dehydrogenase: AV940_02790.
(20) 3-Oxooctanoyl-CoA <=> Hexanoyl-CoA + Acetyl-CoA. Hexanoyl-CoA + Acetyl-CoA <=> CoA + 3-Oxooctanoyl-CoA (R04747, EC 2.3.1.16). Catalysed by acetyl-CoA acyltransferase: fadA, AV940_08850.
(21) Hexanoyl-CoA <=> trans-Hex-2-enoyl-CoA. Hexanoyl-CoA + FAD <=> trans-Hex-2-enoyl-CoA + FADH2 (R04751, EC 1.3.8.7, 1.3.99.-). Catalysed by acyl-CoA dehydrogenase: AV940_00655, AV940_02755; acyl-CoA dehydrogenase: fadE, AV940_13670.
(22) trans-Hex-2-enoyl-CoA <=> (S)-Hydroxyhexanoyl-CoA. (S)-Hydroxyhexanoyl-CoA <=> trans-Hex-2-enoyl-CoA + H2O (R04749, EC 4.2.1.17). Catalysed by 3-hydroxyacyl-CoA dehydrogenase / enoyl-CoA hydratase / 3-hydroxybutyryl-CoA epimerase: fadJ; 3-hydroxyacyl-CoA dehydrogenase / enoyl-CoA hydratase / 3-hydroxybutyryl-CoA epimerase / enoyl-CoA isomerase: fadB.
(23) (S)-Hydroxyhexanoyl-CoA <=> 3-Oxohexanoyl-CoA. (S)-Hydroxyhexanoyl-CoA + NAD+ <=> 3-Oxohexanoyl-CoA + NADH + H+ (R04748, EC 1.1.1.35). Catalysed by 3-hydroxyacyl-CoA dehydrogenase / enoyl-CoA hydratase / 3-hydroxybutyryl-CoA epimerase: fadJ; 3-hydroxyacyl-CoA dehydrogenase / enoyl-CoA hydratase / 3-hydroxybutyryl-CoA epimerase / enoyl-CoA isomerase: fadB; 3-hydroxyacyl-CoA dehydrogenase: AV940_02790.
(24) 3-Oxohexanoyl-CoA <=> Butanoyl-CoA + Acetyl-CoA. Acetyl-CoA + Butanoyl-CoA <=> CoA + 3-Oxohexanoyl-CoA (R01177, EC 2.3.1.16, 2.3.1.9). Catalysed by acetyl-CoA C-acetyltransferase: AV940_02795, AV940_07110; acetyl-CoA acyltransferase: fadA, AV940_08850.
(25) Butanoyl-CoA <=> Crotonoyl-CoA. Butanoyl-CoA + FAD <=> FADH2 + Crotonoyl-CoA (R01175, EC 1.3.8.7, 1.3.99.-). Catalysed by acyl-CoA dehydrogenase: AV940_00655, AV940_02755; acyl-CoA dehydrogenase: fadE, AV940_13670.
(26) Crotonoyl-CoA <=> (S)-3-Hydroxybutanoyl-CoA. (S)-3-Hydroxybutanoyl-CoA <=> Crotonoyl-CoA + H2O (R03026, EC 4.2.1.17). Catalysed by 3-hydroxyacyl-CoA dehydrogenase / enoyl-CoA hydratase / 3-hydroxybutyryl-CoA epimerase: fadJ; 3-hydroxyacyl-CoA dehydrogenase / enoyl-CoA hydratase / 3-hydroxybutyryl-CoA epimerase / enoyl-CoA isomerase: fadB.
(27) (S)-3-Hydroxybutanoyl-CoA <=> Acetoacetyl-CoA. (S)-3-Hydroxybutanoyl-CoA + NAD+ <=> Acetoacetyl-CoA + NADH + H+ (R01975, EC 1.1.1.35). Catalysed by 3-hydroxyacyl-CoA dehydrogenase / enoyl-CoA hydratase / 3-hydroxybutyryl-CoA epimerase: fadJ; 3-hydroxyacyl-CoA dehydrogenase / enoyl-CoA hydratase / 3-hydroxybutyryl-CoA epimerase / enoyl-CoA isomerase: fadB; 3-hydroxyacyl-CoA dehydrogenase: AV940_02790.
(28) Acetoacetyl-CoA <=> Acetyl-CoA. 2 Acetyl-CoA <=> CoA + Acetoacetyl-CoA (R00238, EC 2.3.1.16, 2.3.1.9). Catalysed by acetyl-CoA C-acetyltransferase: AV940_02795, AV940_07110; acetyl-CoA acyltransferase: fadA, AV940_08850.

[Tetrahydrofolate biosynthesis, GTP => THF (module M00126, complete in this genome)]
(1) GTP <=> Formamidopyrimidine nucleoside triphosphate. GTP + H2O <=> Formamidopyrimidine nucleoside triphosphate (R00428, EC 3.5.4.16). Catalysed by GTP cyclohydrolase IA: folE (AV940_17925).
(2) Formamidopyrimidine nucleoside triphosphate <=> 2,5-Diaminopyrimidine nucleoside triphosphate. Formamidopyrimidine nucleoside triphosphate + H2O <=> 2,5-Diaminopyrimidine nucleoside triphosphate + Formate (R05046, EC 3.5.4.16). Catalysed by GTP cyclohydrolase IA: folE.
(3) 2,5-Diaminopyrimidine nucleoside triphosphate <=> 2,5-Diamino-6-(5'-triphosphoryl-3',4'-trihydroxy-2'-oxopentyl)-amino-4-oxopyrimidine (R05048, EC 3.5.4.16). Catalysed by GTP cyclohydrolase IA: folE.
(4) 2,5-Diamino-6-(5'-triphosphoryl-3',4'-trihydroxy-2'-oxopentyl)-amino-4-oxopyrimidine <=> 7,8-Dihydroneopterin 3'-triphosphate. 7,8-Dihydroneopterin 3'-triphosphate + H2O <=> 2,5-Diamino-6-(5'-triphosphoryl-3',4'-trihydroxy-2'-oxopentyl)-amino-4-oxopyrimidine (R04639, EC 3.5.4.16). Catalysed by GTP cyclohydrolase IA: folE.
(5) 7,8-Dihydroneopterin 3'-triphosphate <=> Dihydroneopterin phosphate. 7,8-Dihydroneopterin 3'-triphosphate + H2O <=> Dihydroneopterin phosphate + Diphosphate (R04638, EC 3.6.1.67). Catalysed by dihydroneopterin triphosphate diphosphatase: AV940_08620.
(6) Dihydroneopterin phosphate <=> 7,8-Dihydroneopterin. Reaction R04621. No gene is listed for this step.
* Alternative to steps 5-6: 7,8-Dihydroneopterin 3'-triphosphate <=> 7,8-Dihydroneopterin. 7,8-Dihydroneopterin 3'-triphosphate + 3 H2O <=> 7,8-Dihydroneopterin + 3 Orthophosphate (R04620, EC 3.1.3.1). Catalysed by alkaline phosphatase: AV940_12025, AV940_12030, AV940_13435; alkaline phosphatase D: AV940_17350.
(7) 7,8-Dihydroneopterin <=> 6-(Hydroxymethyl)-7,8-dihydropterin. 7,8-Dihydroneopterin <=> Glycolaldehyde + 6-(Hydroxymethyl)-7,8-dihydropterin (R03504, EC 4.1.2.25). Catalysed by 7,8-dihydroneopterin aldolase/epimerase/oxygenase: AV940_03630.
(8) 6-(Hydroxymethyl)-7,8-dihydropterin <=> 6-Hydroxymethyl-7,8-dihydropterin diphosphate. ATP + 6-(Hydroxymethyl)-7,8-dihydropterin <=> AMP + 6-Hydroxymethyl-7,8-dihydropterin diphosphate (R03503, EC 2.7.6.3). Catalysed by 2-amino-4-hydroxy-6-hydroxymethyldihydropteridine diphosphokinase: AV940_03635, AV940_17675.
(9) From the product of step 7: 6-(Hydroxymethyl)-7,8-dihydropterin <=> Dihydropteroate. 6-(Hydroxymethyl)-7,8-dihydropterin + 4-Aminobenzoate <=> Dihydropteroate + H2O (R03066, EC 2.5.1.15). Catalysed by dihydropteroate synthase: folP (AV940_06375).
(10) From the product of step 8: 6-Hydroxymethyl-7,8-dihydropterin diphosphate <=> Dihydropteroate. 6-Hydroxymethyl-7,8-dihydropterin diphosphate + 4-Aminobenzoate <=> Diphosphate + Dihydropteroate (R03067, EC 2.5.1.15). Catalysed by dihydropteroate synthase: folP.
(11) Dihydropteroate <=> Dihydrofolate. ATP + Dihydropteroate + L-Glutamate <=> ADP + Orthophosphate + Dihydrofolate (R02237, EC 6.3.2.12, 6.3.2.17). Catalysed by dihydrofolate synthase / folylpolyglutamate synthase: AV940_12160.
(12) Dihydrofolate <=> Tetrahydrofolate. Tetrahydrofolate + NAD+ <=> Dihydrofolate + NADH + H+ (R00936, EC 1.5.1.3). Catalysed by dihydrofolate reductase: AV940_02905. Alternatively: Tetrahydrofolate + NADP+ <=> Dihydrofolate + NADPH + H+ (R00939, EC 1.5.1.3). Catalysed by dihydrofolate reductase: AV940_02905.

[Citrate cycle (TCA cycle, Krebs cycle) (module M00009, complete in this genome)]
(1) Acetyl-CoA + Oxaloacetate <=> Citrate. Citrate + CoA <=> Acetyl-CoA + H2O + Oxaloacetate (R00351, EC 2.3.3.1, 2.3.3.5). Catalysed by citrate synthase: gltA (AV940_10420); 2-methylcitrate synthase: AV940_15510.
(2) Citrate <=> Isocitrate. Citrate <=> cis-Aconitate + H2O (R01325, EC 4.2.1.3). Catalysed by aconitate hydratase: acnA (AV940_01775); aconitate hydratase 2 / 2-methylisocitrate dehydratase: AV940_03770, AV940_03780. Then: Isocitrate <=> cis-Aconitate + H2O (R01900, EC 4.2.1.3). Catalysed by aconitate hydratase: acnA; aconitate hydratase 2 / 2-methylisocitrate dehydratase: AV940_03770, AV940_03780. Alternatively: Citrate <=> Isocitrate (R01324, EC 4.2.1.3). Catalysed by aconitate hydratase: acnA; aconitate hydratase 2 / 2-methylisocitrate dehydratase: AV940_03770, AV940_03780.
(3) Isocitrate <=> 2-Oxoglutarate. Isocitrate + NADP+ <=> Oxalosuccinate + NADPH + H+ (R01899, EC 1.1.1.42). Catalysed by isocitrate dehydrogenase: AV940_06555. Then: Oxalosuccinate <=> 2-Oxoglutarate + CO2 (R00268, EC 1.1.1.42). Catalysed by isocitrate dehydrogenase: AV940_06555. Alternatively: Isocitrate + NADP+ <=> 2-Oxoglutarate + CO2 + NADPH + H+ (R00267, EC 1.1.1.42). Catalysed by isocitrate dehydrogenase: AV940_06555. Alternatively: Isocitrate + NAD+ <=> 2-Oxoglutarate + CO2 + NADH + H+ (R00709, EC 1.1.1.41). Catalysed by isocitrate dehydrogenase (NAD+): AV940_04765.
(4) 2-Oxoglutarate + Enzyme N6-(lipoyl)lysine => [Dihydrolipoyllysine-residue succinyltransferase] S-succinyldihydrolipoyllysine. 2-Oxoglutarate + Thiamin diphosphate <=> 3-Carboxy-1-hydroxypropyl-ThPP + CO2 (R00621, EC 1.2.4.2). Catalysed by 2-oxoglutarate dehydrogenase E1 component: AV940_10395. Then: 3-Carboxy-1-hydroxypropyl-ThPP + Enzyme N6-(lipoyl)lysine <=> [Dihydrolipoyllysine-residue succinyltransferase] S-succinyldihydrolipoyllysine + Thiamin diphosphate (R03316, EC 1.2.4.2). Catalysed by 2-oxoglutarate dehydrogenase E1 component: AV940_10395. Alternatively: 2-Oxoglutarate + Enzyme N6-(lipoyl)lysine <=> [Dihydrolipoyllysine-residue succinyltransferase] S-succinyldihydrolipoyllysine + CO2 (R01700, EC 1.2.4.2). Catalysed by 2-oxoglutarate dehydrogenase E1 component: AV940_10395.
(5) [Dihydrolipoyllysine-residue succinyltransferase] S-succinyldihydrolipoyllysine => Succinyl-CoA + Enzyme N6-(dihydrolipoyl)lysine. Succinyl-CoA + Enzyme N6-(dihydrolipoyl)lysine <=> CoA + [Dihydrolipoyllysine-residue succinyltransferase] S-succinyldihydrolipoyllysine (R02570, EC 2.3.1.61). Catalysed by 2-oxoglutarate dehydrogenase E2 component (dihydrolipoamide succinyltransferase): AV940_10390.
(6) Enzyme N6-(dihydrolipoyl)lysine <=> Enzyme N6-(lipoyl)lysine. Enzyme N6-(dihydrolipoyl)lysine + NAD+ <=> Enzyme N6-(lipoyl)lysine + NADH + H+ (R07618, EC 1.8.1.4). Catalysed by dihydrolipoyl dehydrogenase: AV940_14935.
(7) Succinyl-CoA <=> Succinate. ATP + Succinate + CoA <=> ADP + Orthophosphate + Succinyl-CoA (R00405, EC 6.2.1.5). Catalysed by succinyl-CoA synthetase alpha subunit: AV940_10380; succinyl-CoA synthetase beta subunit: sucC (AV940_10385).
(8) Succinate <=> Fumarate. Quinone + Succinate <=> Hydroquinone + Fumarate (R02164, EC 1.3.5.1). Catalysed by succinate dehydrogenase flavoprotein subunit: sdhA (AV940_10405); succinate dehydrogenase iron-sulfur subunit: sdhB (AV940_10400); succinate dehydrogenase cytochrome b subunit: AV940_10415; succinate dehydrogenase membrane anchor subunit: sdhD (AV940_10410).
(9) Fumarate <=> (S)-Malate. (S)-Malate <=> Fumarate + H2O (R01082, EC 4.2.1.2). Catalysed by fumarate hydratase, class I: AV940_05090; fumarate hydratase, class II: aspA (AV940_15735).
(10) (S)-Malate <=> Oxaloacetate. (S)-Malate + NAD+ <=> Oxaloacetate + NADH + H+ (R00342, EC 1.1.1.37). Catalysed by malate dehydrogenase: AV940_16930.

[Pentose phosphate pathway (Pentose phosphate cycle) (module M00004, complete in this genome)]
(1) beta-D-Glucose 6-phosphate <=> D-Glucono-1,5-lactone 6-phosphate. beta-D-Glucose 6-phosphate + NADP+ <=> D-Glucono-1,5-lactone 6-phosphate + NADPH + H+ (R02736, EC 1.1.1.363, 1.1.1.49). Catalysed by glucose-6-phosphate 1-dehydrogenase: AV940_11470. Alternatively: beta-D-Glucose 6-phosphate + NAD+ <=> D-Glucono-1,5-lactone 6-phosphate + NADH + H+ (R10907, EC 1.1.1.363). Catalysed by glucose-6-phosphate 1-dehydrogenase: AV940_11470.
(2) D-Glucono-1,5-lactone 6-phosphate <=> 6-Phospho-D-gluconate. D-Glucono-1,5-lactone 6-phosphate + H2O <=> 6-Phospho-D-gluconate (R02035, EC 3.1.1.31). Catalysed by 6-phosphogluconolactonase: AV940_11465.
(3) 6-Phospho-D-gluconate <=> D-Ribulose 5-phosphate. 6-Phospho-D-gluconate + NADP+ <=> D-Ribulose 5-phosphate + CO2 + NADPH + H+ (R01528, EC 1.1.1.44). Catalysed by 6-phosphogluconate dehydrogenase: AV940_11420. Alternatively: 6-Phospho-D-gluconate + NAD+ <=> D-Ribulose 5-phosphate + CO2 + NADH + H+ (R10221, EC 1.1.1.343). Catalysed by 6-phosphogluconate dehydrogenase: AV940_11420.
(4) D-Ribulose 5-phosphate <=> D-Xylulose 5-phosphate (R01529, EC 5.1.3.1). Catalysed by ribulose-phosphate 3-epimerase: AV940_02055.
(5) From the product of step 3: D-Ribulose 5-phosphate <=> D-Ribose 5-phosphate. D-Ribose 5-phosphate <=> D-Ribulose 5-phosphate (R01056, EC 5.3.1.6). Catalysed by ribose 5-phosphate isomerase A: AV940_14870.
(6) D-Ribose 5-phosphate + D-Xylulose 5-phosphate <=> Sedoheptulose 7-phosphate + D-Glyceraldehyde 3-phosphate. Sedoheptulose 7-phosphate + D-Glyceraldehyde 3-phosphate <=> D-Ribose 5-phosphate + D-Xylulose 5-phosphate (R01641, EC 2.2.1.1). Catalysed by transketolase: AV940_04170.
(7) Sedoheptulose 7-phosphate + D-Glyceraldehyde 3-phosphate <=> D-Erythrose 4-phosphate + D-Fructose 6-phosphate (R08575, EC 2.2.1.2). Catalysed by transaldolase: AV940_15275.
(8) D-Erythrose 4-phosphate + D-Xylulose 5-phosphate <=> D-Fructose 6-phosphate + D-Glyceraldehyde 3-phosphate. D-Fructose 6-phosphate + D-Glyceraldehyde 3-phosphate <=> D-Erythrose 4-phosphate + D-Xylulose 5-phosphate (R01067, EC 2.2.1.1). Catalysed by transketolase: AV940_04170.
(9) D-Fructose 6-phosphate <=> alpha-D-Glucose 6-phosphate. alpha-D-Glucose 6-phosphate <=> D-Fructose 6-phosphate (R13199, EC 5.3.1.9). Catalysed by glucose-6-phosphate isomerase: AV940_15280.
(10) alpha-D-Glucose 6-phosphate <=> beta-D-Glucose 6-phosphate (R02739, EC 5.1.3.15, 5.3.1.9). Catalysed by glucose-6-phosphate 1-epimerase: AV940_11445; glucose-6-phosphate isomerase: AV940_15280.

[Valine/isoleucine biosynthesis, pyruvate => valine / 2-oxobutanoate => isoleucine (module M00019, complete in this genome)]
(1) Pyruvate <=> (S)-2-Acetolactate. (S)-2-Acetolactate + CO2 <=> 2 Pyruvate (R00226, EC 2.2.1.6). Catalysed by acetolactate synthase I/II/III large subunit: AV940_02340, AV940_18040; acetolactate synthase I/III small subunit: ilvH (AV940_02345).
(2) (S)-2-Acetolactate <=> 3-Hydroxy-3-methyl-2-oxobutanoic acid (R05071, EC 1.1.1.86). Catalysed by ketol-acid reductoisomerase: AV940_19325.
(3) 3-Hydroxy-3-methyl-2-oxobutanoic acid => (R)-2,3-Dihydroxy-3-methylbutanoate. (R)-2,3-Dihydroxy-3-methylbutanoate + NADP+ <=> 3-Hydroxy-3-methyl-2-oxobutanoic acid + NADPH + H+ (R04440, EC 1.1.1.86). Catalysed by ketol-acid reductoisomerase: AV940_19325.
* Alternative to steps 2-3: (S)-2-Acetolactate => (R)-2,3-Dihydroxy-3-methylbutanoate. (R)-2,3-Dihydroxy-3-methylbutanoate + NADP+ <=> (S)-2-Acetolactate + NADPH + H+ (R04439, EC 1.1.1.86). Catalysed by ketol-acid reductoisomerase: AV940_19325.
(4) (R)-2,3-Dihydroxy-3-methylbutanoate <=> 3-Methyl-2-oxobutanoic acid. (R)-2,3-Dihydroxy-3-methylbutanoate <=> 3-Methyl-2-oxobutanoic acid + H2O (R04441, EC 4.2.1.9). Catalysed by dihydroxy-acid dehydratase: AV940_19300.
(5) 3-Methyl-2-oxobutanoic acid <=> L-Valine. L-Valine + 2-Oxoglutarate <=> 3-Methyl-2-oxobutanoic acid + L-Glutamate (R01214, EC 2.6.1.42). Catalysed by branched-chain amino acid aminotransferase: AV940_19305.
(6) New starting compound: 2-Oxobutanoate <=> (S)-2-Aceto-2-hydroxybutanoate. Pyruvate + 2-Oxobutanoate <=> (S)-2-Aceto-2-hydroxybutanoate + CO2 (R08648, EC 2.2.1.6). Catalysed by acetolactate synthase I/II/III large subunit: AV940_02340, AV940_18040; acetolactate synthase I/III small subunit: ilvH.
(7) (S)-2-Aceto-2-hydroxybutanoate <=> (R)-3-Hydroxy-3-methyl-2-oxopentanoate (R05069, EC 1.1.1.86). Catalysed by ketol-acid reductoisomerase: AV940_19325.
(8) (R)-3-Hydroxy-3-methyl-2-oxopentanoate => (R)-2,3-Dihydroxy-3-methylpentanoate. (R)-2,3-Dihydroxy-3-methylpentanoate + NADP+ <=> (R)-3-Hydroxy-3-methyl-2-oxopentanoate + NADPH + H+ (R05068, EC 1.1.1.86). Catalysed by ketol-acid reductoisomerase: AV940_19325.
(9) (R)-2,3-Dihydroxy-3-methylpentanoate <=> (S)-3-Methyl-2-oxopentanoic acid. (R)-2,3-Dihydroxy-3-methylpentanoate <=> (S)-3-Methyl-2-oxopentanoic acid + H2O (R05070, EC 4.2.1.9). Catalysed by dihydroxy-acid dehydratase: AV940_19300.
(10) (S)-3-Methyl-2-oxopentanoic acid <=> L-Isoleucine. L-Isoleucine + 2-Oxoglutarate <=> (S)-3-Methyl-2-oxopentanoic acid + L-Glutamate (R02199, EC 2.6.1.42). Catalysed by branched-chain amino acid aminotransferase: AV940_19305.

[De novo purine biosynthesis, PRPP + glutamine => IMP (module M00048, complete in this genome)]
(1) 5-Phospho-alpha-D-ribose 1-diphosphate + L-Glutamine <=> 5-Phosphoribosylamine. 5-Phosphoribosylamine + Diphosphate + L-Glutamate <=> L-Glutamine + 5-Phospho-alpha-D-ribose 1-diphosphate + H2O (R01072, EC 2.4.2.14). Catalysed by amidophosphoribosyltransferase: AV940_12145.
(2) 5-Phosphoribosylamine <=> 5'-Phosphoribosylglycinamide. ATP + 5-Phosphoribosylamine + Glycine <=> ADP + Orthophosphate + 5'-Phosphoribosylglycinamide (R04144, EC 6.3.4.13). Catalysed by phosphoribosylamine---glycine ligase: AV940_18915.
